output_orthofinder_from_IAI1 (PaulineGHG/aucomana): NAD salvage pathway II (PNC IV cycle)
Organism: an organism or community that the file does not name
4 reactions and 3 genes.

- NAD+ + H2O -> AMP + β-nicotinamide D-ribonucleotide + 2 H+ in the cytosol. NADH pyrophosphatase, encoded by CP000802_1_4231.
- β-nicotinate D-ribonucleotide + ATP + H+ -> nicotinate adenine dinucleotide + diphosphate in the cytosol. nicotinic acid mononucleotide adenylyltransferase, NAD(P)-dependent, encoded by CP000802_1_0690.
- ATP + L-glutamine + nicotinate adenine dinucleotide + H2O -> H+ + L-glutamate + AMP + diphosphate + NAD+ in the cytosol. NAD synthetase, NH3/glutamine-dependent, encoded by CP000802_1_1814.
- nicotinate adenine dinucleotide + ammonium + ATP -> H+ + AMP + diphosphate + NAD+ in the cytosol. NAD synthetase, NH3/glutamine-dependent, encoded by CP000802_1_1814.

Genes: CP000802_1_1814, CP000802_1_4231, CP000802_1_0690